Toluene degradation in Yersinia pestis (strain D182038)
Subsystem of Path2Models BMID000000141263, a genome-scale metabolic model of Yersinia pestis (strain D182038). It holds 4 reactions and 3 genes.
The model assigns no subsystems; reactions are grouped by the KEGG pathway of their KEGG reaction, so a group may be only a fragment of its pathway. Arrows are two-way because the pipeline did not curate directions.

1. dienelactone hydrolase, EC 3.1.1.45
   H2O + 3-Chloro-2-methyldienelactone <=> H(+) + 3-chloro-2-methyl-maleylacetate  (intracellular)
   Genes: YPD8_3336

2. dienelactone hydrolase, EC 3.1.1.-, 3.1.1.45
   H2O + 2-chloro-5-methyl-dienelactone <=> H(+) + 2-chloro-5-methyl-maleylacetate  (intracellular)
   Genes: YPD8_3336

3. Toluene,NADPH:oxogen oxidoreductase (3-hydroxylating), EC 1.14.13.-
   H2O + 3-phenylphenol + NADP(+) <=> H(+) + dioxygen + NADPH + toluene  (intracellular)
   Genes: YPD8_1154

4. toluene,NADH:oxygen oxidoreductase (1,2-hydroxylating), EC 1.14.12.11
   H(+) + NADH(2-) + dioxygen + toluene <=> toluene-cis-1,2-dihydrodiol + NAD(+)  (intracellular)
   Genes: YPD8_0750

Genes: YPD8_0750, YPD8_3336, YPD8_1154